model (aimeepotter/Gc_GENRE_2022): Valine, leucine, and isoleucine metabolism
Organism: an organism or community that the file does not name
3 reactions and 5 genes.
The model file names no subsystems; reactions are grouped by the subsystem or pathway that their identifiers have in BiGG, VMH, KEGG or MetaCyc, so a group may be only a fragment of its pathway.

- H + 2 Pyruvate => S-2-Acetolactate + CO2 in the cytosol. Acetolactate synthase (EC 2.2.1.6), encoded by NGO1236 and (Blank or NGO1235). Rhea 25249, 25250; KEGG R00226; MetaNetX MNXR95271.
- S-2-Acetolactate + H + Nicotinamide-adenine-dinucleotide-phosphate--reduced => R-2-3-Dihydroxy-3-methylbutanoate + Nicotinamide-adenine-dinucleotide-phosphate in the cytosol. Ketol-acid reductoisomerase (2,3-dihydroxy-3-methylbutanoate) (EC 1.1.1.383, 1.1.1.86), encoded by NGO1233. Rhea 22068, 22069; KEGG R04439; MetaNetX MNXR97523.
- R-2-3-Dihydroxy-3-methylbutanoate => 3-Methyl-2-oxobutanoate + H2O in the cytosol. Dihydroxy-acid dehydratase (2,3-dihydroxy-3-methylbutanoate) (EC 4.2.1.9), encoded by NGO0809 or NGO0809. Rhea 24809, 24810; KEGG R04441; MetaNetX MNXR97358.

Genes: NGO1236, Blank, NGO1235, NGO0809, NGO1233